iFX1469 (FengxuSysbio/Mech-GEM): Lipid metabolism (part 2 of 3)
Organism: an organism or community that the file does not name
417 reactions and 80 genes.

- H+ + Malonyl-[acyl-carrier protein] + Propionyl-ACP (n-C3:0ACP) -> 3-Oxopentanoyl-[acyl-carrier protein] + acyl carrier protein + CO2 in the cytoplasm. 3-oxoacyl-[acyl-carrier-protein] synthase (n-C5:0) (EC 2.3.1.179), encoded by GA0070618_3663 or GA0070618_5558. Included by getModelFromHomology
- 3-Oxopentanoyl-[acyl-carrier protein] + H+ + NADPH <-> (R)-3-Hydroxypentanoyl-[acyl-carrier protein] + NADP+ in the cytoplasm. 3-oxoacyl-[acyl-carrier-protein] reductase (n-C5:0) (EC 1.1.1.100), encoded by GA0070618_1814 or GA0070618_2266 or GA0070618_3171 or GA0070618_4096 or GA0070618_4136 or GA0070618_5042 or GA0070618_5057. Included by getModelFromHomology
- (R)-3-Hydroxypentanoyl-[acyl-carrier protein] -> H2O + trans-pent-2-enoyl-[acyl-carrier protein] in the cytoplasm. 3-hydroxyacyl-[acyl-carrier-protein] dehydratase (n-C5:0) (EC 4.2.1.58), no gene assigned. Included from gap-filling with RAVEN
- H+ + NADH + trans-pent-2-enoyl-[acyl-carrier protein] -> NAD+ + Pentanoyl-ACP (n-C5:0ACP) in the cytoplasm. enoyl-[acyl-carrier-protein] reductase (NADH) (n-C5:0) (EC 1.3.1.9), encoded by GA0070618_4137. Included by getModelFromHomology
- H+ + Malonyl-[acyl-carrier protein] + Pentanoyl-ACP (n-C5:0ACP) -> 3-Oxoheptanoyl-[acyl-carrier protein] + acyl carrier protein + CO2 in the cytoplasm. 3-oxoacyl-[acyl-carrier-protein] synthase (n-C7:0) (EC 2.3.1.179), encoded by GA0070618_3663 or GA0070618_5558. Included by getModelFromHomology
- 3-Oxoheptanoyl-[acyl-carrier protein] + H+ + NADPH <-> (R)-3-Hydroxyheptanoyl-[acyl-carrier protein] + NADP+ in the cytoplasm. 3-oxoacyl-[acyl-carrier-protein] reductase (n-C7:0) (EC 1.1.1.100), encoded by GA0070618_1814 or GA0070618_2266 or GA0070618_3171 or GA0070618_4096 or GA0070618_4136 or GA0070618_5042 or GA0070618_5057. Included by getModelFromHomology
- (R)-3-Hydroxyheptanoyl-[acyl-carrier protein] -> H2O + trans-hep-2-enoyl-[acyl-carrier protein] in the cytoplasm. 3-hydroxyacyl-[acyl-carrier-protein] dehydratase (n-C7:0) (EC 4.2.1.58), no gene assigned. Included from gap-filling with RAVEN
- H+ + NADH + trans-hep-2-enoyl-[acyl-carrier protein] -> Heptanoyl-ACP (n-C7:0ACP) + NAD+ in the cytoplasm. enoyl-[acyl-carrier-protein] reductase (NADH) (n-C7:0) (EC 1.3.1.9), encoded by GA0070618_4137. Included by getModelFromHomology
- H+ + Heptanoyl-ACP (n-C7:0ACP) + Malonyl-[acyl-carrier protein] -> 3-Oxononanoyl-[acyl-carrier protein] + acyl carrier protein + CO2 in the cytoplasm. 3-oxoacyl-[acyl-carrier-protein] synthase (n-C9:0) (EC 2.3.1.179), encoded by GA0070618_3663 or GA0070618_5558. Included by getModelFromHomology
- 3-Oxononanoyl-[acyl-carrier protein] + H+ + NADPH <-> (R)-3-Hydroxynonanoyl-[acyl-carrier protein] + NADP+ in the cytoplasm. 3-oxoacyl-[acyl-carrier-protein] reductase (n-C9:0) (EC 1.1.1.100), encoded by GA0070618_1814 or GA0070618_2266 or GA0070618_3171 or GA0070618_4096 or GA0070618_4136 or GA0070618_5042 or GA0070618_5057. Included by getModelFromHomology
- (R)-3-Hydroxynonanoyl-[acyl-carrier protein] -> H2O + trans-non-2-enoyl-[acyl-carrier protein] in the cytoplasm. 3-hydroxyacyl-[acyl-carrier-protein] dehydratase (n-C9:0) (EC 4.2.1.58), no gene assigned. Included from gap-filling with RAVEN
- H+ + NADH + trans-non-2-enoyl-[acyl-carrier protein] -> NAD+ + Nonanoyl-ACP (n-C9:0ACP) in the cytoplasm. enoyl-[acyl-carrier-protein] reductase (NADH) (n-C9:0) (EC 1.3.1.9), encoded by GA0070618_4137. Included by getModelFromHomology
- H+ + NADPH + trans-non-2-enoyl-[acyl-carrier protein] -> NADP+ + Nonanoyl-ACP (n-C9:0ACP) in the cytoplasm. enoyl-[acyl-carrier-protein] reductase (NADPH) (n-C9:0) (EC 1.3.1.10), encoded by GA0070618_4137. Included by getModelFromHomology
- H+ + NADPH + trans-hep-2-enoyl-[acyl-carrier protein] -> Heptanoyl-ACP (n-C7:0ACP) + NADP+ in the cytoplasm. enoyl-[acyl-carrier-protein] reductase (NADPH) (n-C7:0) (EC 1.3.1.10), encoded by GA0070618_4137. Included by getModelFromHomology
- H+ + NADPH + trans-pent-2-enoyl-[acyl-carrier protein] -> NADP+ + Pentanoyl-ACP (n-C5:0ACP) in the cytoplasm. enoyl-[acyl-carrier-protein] reductase (NADPH) (n-C5:0) (EC 1.3.1.10), encoded by GA0070618_4137. Included by getModelFromHomology
- H+ + Phosphate + Pentadecanoyl-ACP (n-C15:0ACP) -> acyl carrier protein + Pentadecanoyl-phosphate (n-C15:0) in the cytoplasm. acyl-(acyl carrier protein):phosphate acyltransferase (C15:0), no gene assigned. Included from gap-filling with RAVEN
- Glycerol 3-phosphate + Pentadecanoyl-phosphate (n-C15:0) -> 1-pentadecanoyl-sn-glycerol 3-phosphate + H+ + Phosphate in the cytoplasm. acyl-phosphate:glycerol-3-phosphate acyltransferase (C15:0), no gene assigned. Included from gap-filling with RAVEN
- 1-pentadecanoyl-sn-glycerol 3-phosphate + Pentadecanoyl-ACP (n-C15:0ACP) -> acyl carrier protein + 1,2-dipentadecanoyl-sn-glycerol 3-phosphate in the cytoplasm. 1-pentadecanoyl-sn-glycerol 3-phosphate O-acyltransferase (n-C15:0) (EC 2.3.1.51), encoded by GA0070618_3329 or GA0070618_3426 or GA0070618_3828. Included by getModelFromHomology
- CTP + H+ + 1,2-dipentadecanoyl-sn-glycerol 3-phosphate -> CDP-1,2-dipentadecanoylglycerol + Diphosphate in the cytoplasm. CDP-diacylglycerol synthetase (n-C15:0) (EC 2.7.7.41), encoded by GA0070618_0506. Included by getModelFromHomology
- CDP-1,2-dipentadecanoylglycerol + Phosphatidylglycerol (dipentadecanoyl, n-C15:0) -> cardiolipin (tetrapentadecanoyl, n-C15:0) + CMP + H+ in the cytoplasm. cardiolipin synthase II (n-C15:0) (EC 2.7.8.41), encoded by GA0070618_0433. Included from gap-filling with RAVEN
- 2 Phosphatidylglycerol (dipentadecanoyl, n-C15:0) <-> cardiolipin (tetrapentadecanoyl, n-C15:0) + Glycerol in the cytoplasm. cardiolipin synthase (n-C15:0), encoded by GA0070618_0867. Included from gap-filling with RAVEN
- 2 Phosphatidylglycerol (didodecanoyl, n-C12:0) <-> cardiolipin (tetradodecanoyl, n-C12:0) + Glycerol in the cytoplasm. cardiolipin synthase (n-C12:0), encoded by GA0070618_3722. Added via addRxnsGenesMets()
- 2 Phosphatidylglycerol (ditetradecanoyl, n-C14:0) <-> cardiolipin (tetratetradecanoyl, n-C14:0) + Glycerol in the cytoplasm. cardiolipin synthase (n-C14:0), encoded by GA0070618_0867. Included from gap-filling with RAVEN
- 2 Phosphatidylglycerol (dihexadecanoyl, n-C16:0) <-> cardiolipin (tetrahexadecanoyl, n-C16:0) + Glycerol in the cytoplasm. cardiolipin synthase (n-C16:0), encoded by GA0070618_0867. Included from gap-filling with RAVEN
- 2 Phosphatidylglycerol (dihexadec-9-enoyl, n-C16:1) <-> cardiolipin (tetrahexadec-9-enoyl, n-C16:1) + Glycerol in the cytoplasm. cardiolipin synthase (n-C16:1), encoded by GA0070618_0867. Included from gap-filling with RAVEN
- 2 Phosphatidylglycerol (diante-isopentadecanoyl, ante-iso-C15:0) <-> cardiolipin (ante-isotetrapentadecanoyl, ante-iso-C15:0) + Glycerol in the cytoplasm. cardiolipin synthase (ante-iso-C15:0), encoded by GA0070618_0867. Included from gap-filling with RAVEN
- 2 Phosphatidylglycerol (diante-isoheptadecanoyl, ante-iso-C17:0) <-> cardiolipin (ante-isotetraheptadecanoyl, ante-iso-C17:0) + Glycerol in the cytoplasm. cardiolipin synthase (ante-iso-C17:0), encoded by GA0070618_0867. Included from gap-filling with RAVEN
- 2 Phosphatidylglycerol (diisotetradecanoyl, iso-C14:0) <-> cardiolipin (isotetratetradecanoyl, iso-C14:0) + Glycerol in the cytoplasm. cardiolipin synthase (iso-C14:0), encoded by GA0070618_0867. Included from gap-filling with RAVEN
- 2 Phosphatidylglycerol (diisopentadecanoyl, iso-C15:0) <-> cardiolipin (isotetrapentadecanoyl, iso-C15:0) + Glycerol in the cytoplasm. cardiolipin synthase (iso-C15:0), encoded by GA0070618_0867. Included from gap-filling with RAVEN
- 2 Phosphatidylglycerol (diisohexadecanoyl, iso-C16:0) <-> cardiolipin (isotetrahexadecanoyl, iso-C16:0) + Glycerol in the cytoplasm. cardiolipin synthase (iso-C16:0), encoded by GA0070618_0867. Included from gap-filling with RAVEN
- 2 Phosphatidylglycerol (diisoheptadecanoyl, iso-C17:0) <-> cardiolipin (isotetraheptadecanoyl, iso-C17:0) + Glycerol in the cytoplasm. cardiolipin synthase (iso-C17:0), encoded by GA0070618_0867. Included from gap-filling with RAVEN
- Glycerol + NAD+ <-> Dihydroxyacetone + H+ + NADH in the cytoplasm. Glycerol dehydrogenase (EC 1.1.1.6), encoded by GA0070618_2099. Included by getModelFromHomology
- ATP + Glycerol -> ADP + Glycerol 3-phosphate + H+ in the cytoplasm. glycerol kinase (EC 2.7.1.30), encoded by GA0070618_3077. Included by getModelFromHomology
- Dodecanoly-phosphate (n-C12:0) + Glycerol 3-phosphate -> 1-dodecanoyl-sn-glycerol 3-phosphate + H+ + Phosphate in the cytoplasm. acyl-phosphate:glycerol-3-phosphate acyltransferase (C12:0), no gene assigned. Added via addRxnsGenesMets()
- 1-dodecanoyl-sn-glycerol 3-phosphate + Dodecanoyl-[acyl-carrier protein] -> acyl carrier protein + 1,2-didodecanoyl-sn-glycerol 3-phosphate in the cytoplasm. 1-tetradecanoyl-sn-glycerol 3-phosphate O-acyltransferase (n-C12:0) (EC 2.3.1.51), encoded by GA0070618_3329 or GA0070618_3426 or GA0070618_3828. Included by getModelFromHomology
- CTP + H+ + 1,2-didodecanoyl-sn-glycerol 3-phosphate -> CDP-1,2-didodecanoylglycerol + Diphosphate in the cytoplasm. CDP-diacylglycerol synthetase (n-C12:0) (EC 2.7.7.41), encoded by GA0070618_0506. Included by getModelFromHomology
- CDP-1,2-didodecanoylglycerol + Phosphatidylglycerol (didodecanoyl, n-C12:0) -> cardiolipin (tetradodecanoyl, n-C12:0) + CMP + H+ in the cytoplasm. cardiolipin synthase II (n-C12:0) (EC 2.7.8.41), encoded by GA0070618_0433. Added via addRxnsGenesMets()
- Glycerol 3-phosphate + Tetradecanoyl-phosphate (n-C14:0) -> 1-tetradecanoyl-sn-glycerol 3-phosphate + H+ + Phosphate in the cytoplasm. acyl-phosphate:glycerol-3-phosphate acyltransferase (C14:0), no gene assigned. Included from gap-filling with RAVEN
- 1-tetradecanoyl-sn-glycerol 3-phosphate + Tetradecanoyl-[acp] -> acyl carrier protein + 1,2-ditetradecanoyl-sn-glycerol 3-phosphate in the cytoplasm. 1-tetradecanoyl-sn-glycerol 3-phosphate O-acyltransferase (n-C14:0) (EC 2.3.1.51), encoded by GA0070618_3329 or GA0070618_3426 or GA0070618_3828. Included by getModelFromHomology
- CTP + H+ + 1,2-ditetradecanoyl-sn-glycerol 3-phosphate -> CDP-1,2-ditetradecanoylglycerol + Diphosphate in the cytoplasm. CDP-diacylglycerol synthetase (n-C14:0) (EC 2.7.7.41), encoded by GA0070618_0506. Included by getModelFromHomology
- CDP-1,2-ditetradecanoylglycerol + Phosphatidylglycerol (ditetradecanoyl, n-C14:0) -> cardiolipin (tetratetradecanoyl, n-C14:0) + CMP + H+ in the cytoplasm. cardiolipin synthase II (n-C14:0) (EC 2.7.8.41), encoded by GA0070618_0433. Included from gap-filling with RAVEN
- CDP-1,2-ditetradecanoylglycerol + myo-Inositol -> CMP + H+ + phosphatidylinositol (ditetradecanoyl, n-C14:0) in the cytoplasm. Phosphatidylinositol synthase (n-C14:0), encoded by GA0070618_6507. Included from gap-filling with RAVEN
- CDP-1,2-ditetradecanoylglycerol + L-Serine -> CMP + H+ + phosphatidylserine (ditetradecanoyl, n-C14:0) in the cytoplasm. Phosphatidylserine syntase (n-C14:0) (EC 2.7.8.8), encoded by GA0070618_2948. Included from gap-filling with RAVEN
- H+ + phosphatidylserine (ditetradecanoyl, n-C14:0) -> CO2 + phosphatidylethanolamine (ditetradecanoyl, n-C14:0) in the cytoplasm. Phosphatidylserine decarboxylase (n-C14:0) (EC 4.1.1.65), encoded by psd. Included from gap-filling with RAVEN
- H2O + 1,2-ditetradecanoyl-sn-glycerol 3-phosphate -> 1,2-Diacyl-sn-glycerol (ditetradecanoyl, n-C14:0) + Phosphate in the cytoplasm. Phosphatidate phosphatase (n-C14:0) (EC 3.1.3.4), no gene assigned. Included from gap-filling with RAVEN
- 1,2-Diacyl-sn-glycerol (ditetradecanoyl, n-C14:0) + Tetradecanoyl-[acp] -> acyl carrier protein + Triacylglycerol (tritetradecanoyl, n-C14:0) in the cytoplasm. Triacylglycerol synthase (n-C14:0) (EC 2.3.1.20), no gene assigned. Included from gap-filling with RAVEN
- Glycerol 3-phosphate + Hexadecanoyl-phosphate (n-C16:0) -> 1-hexadecanoyl-sn-glycerol 3-phosphate + H+ + Phosphate in the cytoplasm. acyl-phosphate:glycerol-3-phosphate acyltransferase (C16:0), no gene assigned. Included from gap-filling with RAVEN
- 1-hexadecanoyl-sn-glycerol 3-phosphate + Hexadecanoyl-[acp] -> acyl carrier protein + 1,2-dihexadecanoyl-sn-glycerol 3-phosphate in the cytoplasm. 1-hexadecanoyl-sn-glycerol 3-phosphate O-acyltransferase (n-C16:0) (EC 2.3.1.51), encoded by GA0070618_3329 or GA0070618_3426 or GA0070618_3828. Included by getModelFromHomology
- CTP + H+ + 1,2-dihexadecanoyl-sn-glycerol 3-phosphate -> CDP-1,2-dihexadecanoylglycerol + Diphosphate in the cytoplasm. CDP-diacylglycerol synthetase (n-C16:0) (EC 2.7.7.41), encoded by GA0070618_0506. Included by getModelFromHomology
- CDP-1,2-dihexadecanoylglycerol + Phosphatidylglycerol (dihexadecanoyl, n-C16:0) -> cardiolipin (tetrahexadecanoyl, n-C16:0) + CMP + H+ in the cytoplasm. cardiolipin synthase II (n-C16:0) (EC 2.7.8.41), encoded by GA0070618_0433. Included from gap-filling with RAVEN
- CDP-1,2-dihexadecanoylglycerol + myo-Inositol -> CMP + H+ + phosphatidylinositol (dihexadecanoyl, n-C16:0) in the cytoplasm. Phosphatidylinositol synthase (n-C16:0), encoded by GA0070618_6507. Included from gap-filling with RAVEN
- CDP-1,2-dihexadecanoylglycerol + L-Serine -> CMP + H+ + phosphatidylserine (dihexadecanoyl, n-C16:0) in the cytoplasm. Phosphatidylserine syntase (n-C16:0) (EC 2.7.8.8), encoded by GA0070618_2948. Included from gap-filling with RAVEN
- H+ + phosphatidylserine (dihexadecanoyl, n-C16:0) -> CO2 + phosphatidylethanolamine (dihexadecanoyl, n-C16:0) in the cytoplasm. Phosphatidylserine decarboxylase (n-C16:0) (EC 4.1.1.65), encoded by psd. Included from gap-filling with RAVEN
- H2O + 1,2-dihexadecanoyl-sn-glycerol 3-phosphate -> 1,2-Diacyl-sn-glycerol (dihexadecanoyl, n-C16:0) + Phosphate in the cytoplasm. Phosphatidate phosphatase (n-C16:0) (EC 3.1.3.4), no gene assigned. Included from gap-filling with RAVEN
- 1,2-Diacyl-sn-glycerol (dihexadecanoyl, n-C16:0) + Hexadecanoyl-[acp] -> acyl carrier protein + Triacylglycerol (trihexadecanoyl, n-C16:0) in the cytoplasm. Triacylglycerol synthase (n-C16:0) (EC 2.3.1.20), no gene assigned. Included from gap-filling with RAVEN
- Glycerol 3-phosphate + Hexadecanoyl-phosphate (n-C16:1) -> 1-hexadec-9-enoyl-sn-glycerol 3-phosphate + H+ + Phosphate in the cytoplasm. acyl-phosphate:glycerol-3-phosphate acyltransferase (C16:1), no gene assigned. Included from gap-filling with RAVEN
- 1-hexadec-9-enoyl-sn-glycerol 3-phosphate + cis-hexadec-9-enoyl-[acyl-carrier protein] (n-C16:1) -> acyl carrier protein + 1,2-dihexadec-9-enoyl-sn-glycerol 3-phosphate in the cytoplasm. 1-hexadec-7-enoyl-sn-glycerol 3-phosphate O-acyltransferase (n-C16:1) (EC 2.3.1.51), encoded by GA0070618_3329 or GA0070618_3426 or GA0070618_3828. Included by getModelFromHomology
- CTP + H+ + 1,2-dihexadec-9-enoyl-sn-glycerol 3-phosphate -> CDP-1,2-dihexadec-9-enoylglycerol + Diphosphate in the cytoplasm. CDP-diacylglycerol synthetase (n-C16:1) (EC 2.7.7.41), encoded by GA0070618_0506. Included by getModelFromHomology
- CDP-1,2-dihexadec-9-enoylglycerol + Phosphatidylglycerol (dihexadec-9-enoyl, n-C16:1) -> cardiolipin (tetrahexadec-9-enoyl, n-C16:1) + CMP + H+ in the cytoplasm. cardiolipin synthase II (n-C16:1) (EC 2.7.8.41), encoded by GA0070618_0433. Included from gap-filling with RAVEN
- CDP-1,2-dihexadec-9-enoylglycerol + myo-Inositol -> CMP + H+ + phosphatidylinositol (dihexadec-9enoyl, n-C16:1) in the cytoplasm. Phosphatidylinositol synthase (n-C16:1), encoded by GA0070618_6507. Included from gap-filling with RAVEN
- CDP-1,2-dihexadec-9-enoylglycerol + L-Serine -> CMP + H+ + phosphatidylserine (dihexadec-9-enoyl, n-C16:1) in the cytoplasm. Phosphatidylserine syntase (n-C16:1) (EC 2.7.8.8), encoded by GA0070618_2948. Included from gap-filling with RAVEN
- H+ + phosphatidylserine (dihexadec-9-enoyl, n-C16:1) -> CO2 + phosphatidylethanolamine (dihexadec-9enoyl, n-C16:1) in the cytoplasm. Phosphatidylserine decarboxylase (n-C16:1) (EC 4.1.1.65), encoded by psd. Included from gap-filling with RAVEN
- H2O + 1,2-dihexadec-9-enoyl-sn-glycerol 3-phosphate -> 1,2-Diacyl-sn-glycerol (dihexadec-9-enoyl, n-C16:1) + Phosphate in the cytoplasm. Phosphatidate phosphatase (n-C16:1) (EC 3.1.3.4), no gene assigned. Included from gap-filling with RAVEN
- 1,2-Diacyl-sn-glycerol (dihexadec-9-enoyl, n-C16:1) + cis-hexadec-9-enoyl-[acyl-carrier protein] (n-C16:1) -> acyl carrier protein + Triacylglycerol (trihexadec-9-enoyl, n-C16:1) in the cytoplasm. Triacylglycerol synthase (n-C16:1) (EC 2.3.1.20), no gene assigned. Included from gap-filling with RAVEN
- Ante-isopentadecanoyl-phosphate (ante-iso-C15:0) + Glycerol 3-phosphate -> 1-ante-isopentadecanoyl-sn-glycerol 3-phosphate + H+ + Phosphate in the cytoplasm. acyl-phosphate:glycerol-3-phosphate acyltransferase (ante-iso-C15:0), no gene assigned. Included from gap-filling with RAVEN
- 1-ante-isopentadecanoyl-sn-glycerol 3-phosphate + Ante-isopentadecanoyl-ACP (ante-iso-C15:0ACP) -> acyl carrier protein + 1,2-diante-isopentadecanoyl-sn-glycerol 3-phosphate in the cytoplasm. 1-pentadecanoyl-sn-glycerol 3-phosphate O-acyltransferase (ante-iso-C15:0) (EC 2.3.1.51), encoded by GA0070618_3329 or GA0070618_3426 or GA0070618_3828. Included by getModelFromHomology
- CTP + H+ + 1,2-diante-isopentadecanoyl-sn-glycerol 3-phosphate -> CDP-1,2-diante-isopentadecanoylglycerol + Diphosphate in the cytoplasm. CDP-diacylglycerol synthetase (ante-iso-C15:0) (EC 2.7.7.41), encoded by GA0070618_0506. Included by getModelFromHomology
- CDP-1,2-diante-isopentadecanoylglycerol + Phosphatidylglycerol (diante-isopentadecanoyl, ante-iso-C15:0) -> cardiolipin (ante-isotetrapentadecanoyl, ante-iso-C15:0) + CMP + H+ in the cytoplasm. cardiolipin synthase II (ante-iso-C15:0) (EC 2.7.8.41), encoded by GA0070618_0433. Included from gap-filling with RAVEN
- CDP-1,2-diante-isopentadecanoylglycerol + myo-Inositol -> CMP + H+ + phosphatidylinositol (diante-isopentadecanoyl, ante-iso-C15:0) in the cytoplasm. Phosphatidylinositol synthase (ante-iso-C15:0), encoded by GA0070618_6507. Included from gap-filling with RAVEN
- CDP-1,2-diante-isopentadecanoylglycerol + L-Serine -> CMP + H+ + phosphatidylserine (diante-isopentadecanoyl, ante-iso-C15:0) in the cytoplasm. Phosphatidylserine syntase (ante-iso-C15:0) (EC 2.7.8.8), encoded by GA0070618_2948. Included from gap-filling with RAVEN
- H+ + phosphatidylserine (diante-isopentadecanoyl, ante-iso-C15:0) -> CO2 + phosphatidylethanolamine (diante-isopentadecanoyl, ante-iso-C15:0) in the cytoplasm. Phosphatidylserine decarboxylase (ante-iso-C15:0) (EC 4.1.1.65), encoded by psd. Included from gap-filling with RAVEN
- H2O + 1,2-diante-isopentadecanoyl-sn-glycerol 3-phosphate -> 1,2-Diacyl-sn-glycerol (diante-isopentadecanoyl, ante-iso-C15:0) + Phosphate in the cytoplasm. Phosphatidate phosphatase (ante-iso-C15:0) (EC 3.1.3.4), no gene assigned. Included from gap-filling with RAVEN
- 1,2-Diacyl-sn-glycerol (diante-isopentadecanoyl, ante-iso-C15:0) + Ante-isopentadecanoyl-ACP (ante-iso-C15:0ACP) -> acyl carrier protein + Triacylglycerol (triante-isopentadecanoyl, ante-iso-C15:0) in the cytoplasm. Triacylglycerol synthase (ante-iso-C15:0) (EC 2.3.1.20), no gene assigned. Included from gap-filling with RAVEN
- Ante-isoheptadecanoyl-phosphate (ante-iso-C17:0) + Glycerol 3-phosphate -> 1-ante-isoheptadecanoyl-sn-glycerol 3-phosphate + H+ + Phosphate in the cytoplasm. acyl-phosphate:glycerol-3-phosphate acyltransferase (ante-iso-C17:0), no gene assigned. Included from gap-filling with RAVEN
- 1-ante-isoheptadecanoyl-sn-glycerol 3-phosphate + Ante-isoheptadecanoyl-ACP (ante-iso-C17:0ACP) -> acyl carrier protein + 1,2-diante-isoheptadecanoyl-sn-glycerol 3-phosphate in the cytoplasm. 1-heptadecanoyl-sn-glycerol 3-phosphate O-acyltransferase (ante-iso-C17:0) (EC 2.3.1.51), encoded by GA0070618_3329 or GA0070618_3426 or GA0070618_3828. Included by getModelFromHomology
- CTP + H+ + 1,2-diante-isoheptadecanoyl-sn-glycerol 3-phosphate -> CDP-1,2-diante-isoheptadecanoylglycerol + Diphosphate in the cytoplasm. CDP-diacylglycerol synthetase (ante-iso-C17:0) (EC 2.7.7.41), encoded by GA0070618_0506. Included by getModelFromHomology
- CDP-1,2-diante-isoheptadecanoylglycerol + Phosphatidylglycerol (diante-isoheptadecanoyl, ante-iso-C17:0) -> cardiolipin (ante-isotetraheptadecanoyl, ante-iso-C17:0) + CMP + H+ in the cytoplasm. cardiolipin synthase II (ante-iso-C17:0) (EC 2.7.8.41), encoded by GA0070618_0433. Included from gap-filling with RAVEN
- CDP-1,2-diante-isoheptadecanoylglycerol + myo-Inositol -> CMP + H+ + phosphatidylinositol (diante-isoheptadecanoyl, ante-iso-C17:0) in the cytoplasm. Phosphatidylinositol synthase (ante-iso-C17:0), encoded by GA0070618_6507. Included from gap-filling with RAVEN
- CDP-1,2-diante-isoheptadecanoylglycerol + L-Serine -> CMP + H+ + phosphatidylserine (diante-isoheptadecanoyl, ante-iso-C17:0) in the cytoplasm. Phosphatidylserine syntase (ante-iso-C17:0) (EC 2.7.8.8), encoded by GA0070618_2948. Included from gap-filling with RAVEN
- H+ + phosphatidylserine (diante-isoheptadecanoyl, ante-iso-C17:0) -> CO2 + phosphatidylethanolamine (diante-isoheptadecanoyl, ante-iso-C17:0) in the cytoplasm. Phosphatidylserine decarboxylase (ante-iso-C17:0) (EC 4.1.1.65), encoded by psd. Included from gap-filling with RAVEN
- H2O + 1,2-diante-isoheptadecanoyl-sn-glycerol 3-phosphate -> 1,2-Diacyl-sn-glycerol (diante-isoheptadecanoyl, ante-iso-C17:0) + Phosphate in the cytoplasm. Phosphatidate phosphatase (ante-iso-C17:0) (EC 3.1.3.4), no gene assigned. Included from gap-filling with RAVEN
- 1,2-Diacyl-sn-glycerol (diante-isoheptadecanoyl, ante-iso-C17:0) + Ante-isoheptadecanoyl-ACP (ante-iso-C17:0ACP) -> acyl carrier protein + Triacylglycerol (triante-isoheptadecanoyl, ante-iso-C17:0) in the cytoplasm. Triacylglycerol synthase (ante-iso-C17:0) (EC 2.3.1.20), no gene assigned. Included from gap-filling with RAVEN
- Glycerol 3-phosphate + Isotetradecanoyl-phosphate (iso-C14:0) -> 1-isotetradecanoyl-sn-glycerol 3-phosphate + H+ + Phosphate in the cytoplasm. acyl-phosphate:glycerol-3-phosphate acyltransferase (iso-C14:0), no gene assigned. Included from gap-filling with RAVEN
- 1-isotetradecanoyl-sn-glycerol 3-phosphate + Isomyristoyl-ACP (iso-C14:0ACP) -> acyl carrier protein + 1,2-diisotetradecanoyl-sn-glycerol 3-phosphate in the cytoplasm. 1-tetradecanoyl-sn-glycerol 3-phosphate O-acyltransferase (iso-C14:0) (EC 2.3.1.51), encoded by GA0070618_3329 or GA0070618_3426 or GA0070618_3828. Included by getModelFromHomology
- CTP + H+ + 1,2-diisotetradecanoyl-sn-glycerol 3-phosphate -> CDP-1,2-diisotetradecanoylglycerol + Diphosphate in the cytoplasm. CDP-diacylglycerol synthetase (iso-C14:0) (EC 2.7.7.41), encoded by GA0070618_0506. Included by getModelFromHomology
- CDP-1,2-diisotetradecanoylglycerol + Phosphatidylglycerol (diisotetradecanoyl, iso-C14:0) -> cardiolipin (isotetratetradecanoyl, iso-C14:0) + CMP + H+ in the cytoplasm. cardiolipin synthase II (iso-C14:0) (EC 2.7.8.41), encoded by GA0070618_0433. Included from gap-filling with RAVEN
- CDP-1,2-diisotetradecanoylglycerol + myo-Inositol -> CMP + H+ + phosphatidylinositol (diisotetradecanoyl, iso-C14:0) in the cytoplasm. Phosphatidylinositol synthase (iso-C14:0), encoded by GA0070618_6507. Included from gap-filling with RAVEN
- CDP-1,2-diisotetradecanoylglycerol + L-Serine -> CMP + H+ + phosphatidylserine (diisotetradecanoyl, iso-C14:0) in the cytoplasm. Phosphatidylserine syntase (iso-C14:0) (EC 2.7.8.8), encoded by GA0070618_2948. Included from gap-filling with RAVEN
- H+ + phosphatidylserine (diisotetradecanoyl, iso-C14:0) -> CO2 + phosphatidylethanolamine (diisotetradecanoyl, iso-C14:0) in the cytoplasm. Phosphatidylserine decarboxylase (iso-C14:0) (EC 4.1.1.65), encoded by psd. Included from gap-filling with RAVEN
- H2O + 1,2-diisotetradecanoyl-sn-glycerol 3-phosphate -> 1,2-Diacyl-sn-glycerol (diisotetradecanoyl, iso-C14:0) + Phosphate in the cytoplasm. Phosphatidate phosphatase (iso-C14:0) (EC 3.1.3.4), no gene assigned. Included from gap-filling with RAVEN
- 1,2-Diacyl-sn-glycerol (diisotetradecanoyl, iso-C14:0) + Isomyristoyl-ACP (iso-C14:0ACP) -> acyl carrier protein + Triacylglycerol (triisotetradecanoyl, iso-C14:0) in the cytoplasm. Triacylglycerol synthase (iso-C14:0) (EC 2.3.1.20), no gene assigned. Included from gap-filling with RAVEN
- Glycerol 3-phosphate + Isopentadecanoyl-phosphate (iso-C15:0) -> 1-isopentadecanoyl-sn-glycerol 3-phosphate + H+ + Phosphate in the cytoplasm. acyl-phosphate:glycerol-3-phosphate acyltransferase (iso-C15:0), no gene assigned. Included from gap-filling with RAVEN
- 1-isopentadecanoyl-sn-glycerol 3-phosphate + Isopentadecanoyl-ACP (iso-C15:0ACP) -> acyl carrier protein + 1,2-diisopentadecanoyl-sn-glycerol 3-phosphate in the cytoplasm. 1-pentadecanoyl-sn-glycerol 3-phosphate O-acyltransferase (iso-C15:0) (EC 2.3.1.51), encoded by GA0070618_3329 or GA0070618_3426 or GA0070618_3828. Included by getModelFromHomology
- CTP + H+ + 1,2-diisopentadecanoyl-sn-glycerol 3-phosphate -> CDP-1,2-diisopentadecanoylglycerol + Diphosphate in the cytoplasm. CDP-diacylglycerol synthetase (iso-C15:0) (EC 2.7.7.41), encoded by GA0070618_0506. Included by getModelFromHomology
- CDP-1,2-diisopentadecanoylglycerol + Phosphatidylglycerol (diisopentadecanoyl, iso-C15:0) -> cardiolipin (isotetrapentadecanoyl, iso-C15:0) + CMP + H+ in the cytoplasm. cardiolipin synthase II (iso-C15:0) (EC 2.7.8.41), encoded by GA0070618_0433. Included from gap-filling with RAVEN
- CDP-1,2-diisopentadecanoylglycerol + myo-Inositol -> CMP + H+ + phosphatidylinositol (diisopentadecanoyl, iso-C15:0) in the cytoplasm. Phosphatidylinositol synthase (iso-C15:0), encoded by GA0070618_6507. Included from gap-filling with RAVEN
- CDP-1,2-diisopentadecanoylglycerol + L-Serine -> CMP + H+ + phosphatidylserine (diisopentadecanoyl, iso-C15:0) in the cytoplasm. Phosphatidylserine syntase (iso-C15:0) (EC 2.7.8.8), encoded by GA0070618_2948. Included from gap-filling with RAVEN
- H+ + phosphatidylserine (diisopentadecanoyl, iso-C15:0) -> CO2 + phosphatidylethanolamine (diisopentadecanoyl, iso-C15:0) in the cytoplasm. Phosphatidylserine decarboxylase (iso-C15:0) (EC 4.1.1.65), encoded by psd. Included from gap-filling with RAVEN
- H2O + 1,2-diisopentadecanoyl-sn-glycerol 3-phosphate -> 1,2-Diacyl-sn-glycerol (diisopentadecanoyl, iso-C15:0) + Phosphate in the cytoplasm. Phosphatidate phosphatase (iso-C15:0) (EC 3.1.3.4), no gene assigned. Included from gap-filling with RAVEN
- 1,2-Diacyl-sn-glycerol (diisopentadecanoyl, iso-C15:0) + Isopentadecanoyl-ACP (iso-C15:0ACP) -> acyl carrier protein + Triacylglycerol (triisopentadecanoyl, iso-C15:0) in the cytoplasm. Triacylglycerol synthase (iso-C15:0) (EC 2.3.1.20), no gene assigned. Included from gap-filling with RAVEN
- Glycerol 3-phosphate + Isohexadecanoyl-phosphate (n-C16:0) -> 1-isohexadecanoyl-sn-glycerol 3-phosphate + H+ + Phosphate in the cytoplasm. acyl-phosphate:glycerol-3-phosphate acyltransferase (iso-C16:0), no gene assigned. Included from gap-filling with RAVEN
- 1-isohexadecanoyl-sn-glycerol 3-phosphate + Isopalmitoyl-ACP (iso-C16:0ACP) -> acyl carrier protein + 1,2-diisohexadecanoyl-sn-glycerol 3-phosphate in the cytoplasm. 1-hexadecanoyl-sn-glycerol 3-phosphate O-acyltransferase (iso-C16:0) (EC 2.3.1.51), encoded by GA0070618_3329 or GA0070618_3426 or GA0070618_3828. Included by getModelFromHomology
- CTP + H+ + 1,2-diisohexadecanoyl-sn-glycerol 3-phosphate -> CDP-1,2-diisohexadecanoylglycerol + Diphosphate in the cytoplasm. CDP-diacylglycerol synthetase (iso-C16:0) (EC 2.7.7.41), encoded by GA0070618_0506. Included by getModelFromHomology
- CDP-1,2-diisohexadecanoylglycerol + Phosphatidylglycerol (diisohexadecanoyl, iso-C16:0) -> cardiolipin (isotetrahexadecanoyl, iso-C16:0) + CMP + H+ in the cytoplasm. cardiolipin synthase II (iso-C16:0) (EC 2.7.8.41), encoded by GA0070618_0433. Included from gap-filling with RAVEN
- CDP-1,2-diisohexadecanoylglycerol + myo-Inositol -> CMP + H+ + phosphatidylinositol (diisohexadecanoyl, iso-C16:0) in the cytoplasm. Phosphatidylinositol synthase (iso-C16:0), encoded by GA0070618_6507. Included from gap-filling with RAVEN
- CDP-1,2-diisohexadecanoylglycerol + L-Serine -> CMP + H+ + phosphatidylserine (diisohexadecanoyl, iso-C16:0) in the cytoplasm. Phosphatidylserine syntase (iso-C16:0) (EC 2.7.8.8), encoded by GA0070618_2948. Included from gap-filling with RAVEN
- H+ + phosphatidylserine (diisohexadecanoyl, iso-C16:0) -> CO2 + phosphatidylethanolamine (diisohexadecanoyl, iso-C16:0) in the cytoplasm. Phosphatidylserine decarboxylase (iso-C16:0) (EC 4.1.1.65), encoded by psd. Included from gap-filling with RAVEN
- H2O + 1,2-diisohexadecanoyl-sn-glycerol 3-phosphate -> 1,2-Diacyl-sn-glycerol (diisohexadecanoyl, iso-C16:0) + Phosphate in the cytoplasm. Phosphatidate phosphatase (iso-C16:0) (EC 3.1.3.4), no gene assigned. Included from gap-filling with RAVEN
- 1,2-Diacyl-sn-glycerol (diisohexadecanoyl, iso-C16:0) + Isopalmitoyl-ACP (iso-C16:0ACP) -> acyl carrier protein + Triacylglycerol (triisohexadecanoyl, iso-C16:0) in the cytoplasm. Triacylglycerol synthase (iso-C16:0) (EC 2.3.1.20), no gene assigned. Included from gap-filling with RAVEN
- Glycerol 3-phosphate + Isoheptadecanoyl-phosphate (iso-C17:0) -> 1-isoheptadecanoyl-sn-glycerol 3-phosphate + H+ + Phosphate in the cytoplasm. acyl-phosphate:glycerol-3-phosphate acyltransferase (iso-C17:0), no gene assigned. Included from gap-filling with RAVEN
- 1-isoheptadecanoyl-sn-glycerol 3-phosphate + Isoheptadecanoyl-ACP (iso-C17:0ACP) -> acyl carrier protein + 1,2-diisoheptadecanoyl-sn-glycerol 3-phosphate in the cytoplasm. 1-heptadecanoyl-sn-glycerol 3-phosphate O-acyltransferase (iso-C17:0) (EC 2.3.1.51), encoded by GA0070618_3329 or GA0070618_3426 or GA0070618_3828. Included by getModelFromHomology
- CTP + H+ + 1,2-diisoheptadecanoyl-sn-glycerol 3-phosphate -> CDP-1,2-diisoheptadecanoylglycerol + Diphosphate in the cytoplasm. CDP-diacylglycerol synthetase (iso-C17:0) (EC 2.7.7.41), encoded by GA0070618_0506. Included by getModelFromHomology
- CDP-1,2-diisoheptadecanoylglycerol + Phosphatidylglycerol (diisoheptadecanoyl, iso-C17:0) -> cardiolipin (isotetraheptadecanoyl, iso-C17:0) + CMP + H+ in the cytoplasm. cardiolipin synthase II (iso-C17:0) (EC 2.7.8.41), encoded by GA0070618_0433. Included from gap-filling with RAVEN
- CDP-1,2-diisoheptadecanoylglycerol + myo-Inositol -> CMP + H+ + phosphatidylinositol (diisoheptadecanoyl, iso-C17:0) in the cytoplasm. Phosphatidylinositol synthase (iso-C17:0), encoded by GA0070618_6507. Included from gap-filling with RAVEN
- CDP-1,2-diisoheptadecanoylglycerol + L-Serine -> CMP + H+ + phosphatidylserine (diisoheptadecanoyl, iso-C17:0) in the cytoplasm. Phosphatidylserine syntase (iso-C17:0) (EC 2.7.8.8), encoded by GA0070618_2948. Included from gap-filling with RAVEN
- H+ + phosphatidylserine (diisoheptadecanoyl, iso-C17:0) -> CO2 + phosphatidylethanolamine (diisoheptadecanoyl, iso-C17:0) in the cytoplasm. Phosphatidylserine decarboxylase (iso-C17:0) (EC 4.1.1.65), encoded by psd. Included from gap-filling with RAVEN
- H2O + 1,2-diisoheptadecanoyl-sn-glycerol 3-phosphate -> 1,2-Diacyl-sn-glycerol (diisoheptadecanoyl, iso-C17:0) + Phosphate in the cytoplasm. Phosphatidate phosphatase (iso-C17:0) (EC 3.1.3.4), no gene assigned. Included from gap-filling with RAVEN
- 1,2-Diacyl-sn-glycerol (diisoheptadecanoyl, iso-C17:0) + Isoheptadecanoyl-ACP (iso-C17:0ACP) -> acyl carrier protein + Triacylglycerol (triisoheptadecanoyl, iso-C17:0) in the cytoplasm. Triacylglycerol synthase (iso-C17:0) (EC 2.3.1.20), no gene assigned. Included from gap-filling with RAVEN
- CTP + Glycerol 3-phosphate + H+ <-> CDPglycerol + Diphosphate in the cytoplasm. glycerol-3-phosphate cytidylyltransferase (EC 2.7.7.39), no gene assigned. Included from gap-filling with RAVEN
- N-Acetyl-D-glucosamine + 25 CDPglycerol + UDP-N-acetyl-D-mannosamine -> 25 CMP + glycerol teichoic acid (n=25), unlinked, unsubstituted + 26 H+ + UDP in the cytoplasm. glycerol teichoic acid synthesis (no sub, n=25), no gene assigned. Included from gap-filling with RAVEN
- N-Acetyl-D-glucosamine + 25 D-Alanine + 25 ATP + 25 CDPglycerol + UDP-N-acetyl-D-mannosamine -> 25 AMP + 25 CMP + glycerol teichoic acid (n=25), unlinked, D-ala substituted + 26 H+ + 25 Diphosphate + UDP in the cytoplasm. glycerol techoic acid synthesis (D-ala, n=25), no gene assigned. Included from gap-filling with RAVEN
- N-Acetyl-D-glucosamine + 25 CDPglycerol + UDP-N-acetyl-D-mannosamine + 25 UDPglucose -> 25 CMP + glycerol teichoic acid (n=25), unlinked, glucose substituted + 51 H+ + 26 UDP in the cytoplasm. glycerol teichoic acid synthesis (n=25, glucose sub), no gene assigned. Included from gap-filling with RAVEN
- FAD + Glycerol 3-phosphate -> Dihydroxyacetone phosphate + FADH2 in the cytoplasm. Glycerol-3-phosphate dehydrogenase (EC 1.1.5.3), encoded by GA0070618_2607. Included by getModelFromHomology
- Glycerol 3-phosphate + NADP+ <-> Dihydroxyacetone phosphate + H+ + NADPH in the cytoplasm. glycerol-3-phosphate dehydrogenase (NADP) (EC 1.1.1.94), encoded by GA0070618_0580. Included by getModelFromHomology
- Glycerol 3-phosphate + Ubiquinone -> Dihydroxyacetone phosphate + ubiquinol-8 in the cytoplasm. Glycerol-3-phosphate dehydrogenase (EC 1.1.5.3), encoded by GA0070618_2607. Included by getModelFromHomology
- Glycerol 3-phosphate + Menaquinone 9 -> Dihydroxyacetone phosphate + Menaquinol 9 in the cytoplasm. glycerol-3-phosphate dehydrogenase (menaquinone-9) (EC 1.1.99.5), encoded by GA0070618_2607. Included by getModelFromHomology
- CDP-1,2-dipentadecanoylglycerol + myo-Inositol -> CMP + H+ + phosphatidylinositol (dipentadecanoyl, n-C15:0) in the cytoplasm. Phosphatidylinositol synthase (n-C15:0), encoded by GA0070618_6507. Included from gap-filling with RAVEN
- CDP-1,2-dipentadecanoylglycerol + L-Serine -> CMP + H+ + phosphatidylserine (dipentadecanoyl, n-C15:0) in the cytoplasm. Phosphatidylserine syntase (n-C15:0) (EC 2.7.8.8), encoded by GA0070618_2948. Included from gap-filling with RAVEN
- H+ + phosphatidylserine (dipentadecanoyl, n-C15:0) -> CO2 + phosphatidylethanolamine (dipentadecanoyl, n-C15:0) in the cytoplasm. Phosphatidylserine decarboxylase (n-C15:0) (EC 4.1.1.65), encoded by psd. Included from gap-filling with RAVEN
- H2O + 1,2-dipentadecanoyl-sn-glycerol 3-phosphate -> 1,2-Diacyl-sn-glycerol (dipentadecanoyl, n-C15:0) + Phosphate in the cytoplasm. Phosphatidate phosphatase (n-C15:0) (EC 3.1.3.4), no gene assigned. Included from gap-filling with RAVEN
- 1,2-Diacyl-sn-glycerol (dipentadecanoyl, n-C15:0) + Pentadecanoyl-ACP (n-C15:0ACP) -> acyl carrier protein + Triacylglycerol (tripentadecanoyl, n-C15:0) in the cytoplasm. Triacylglycerol synthase (n-C15:0) (EC 2.3.1.20), no gene assigned. Included from gap-filling with RAVEN
- H+ + NADPH + trans-pentadec-2-enoyl-[acyl-carrier protein] -> NADP+ + Pentadecanoyl-ACP (n-C15:0ACP) in the cytoplasm. enoyl-[acyl-carrier-protein] reductase (NADPH) (n-C15:0) (EC 1.3.1.10), encoded by GA0070618_4137. Included by getModelFromHomology
- H+ + NADPH + trans-tridec-2-enoyl-[acyl-carrier protein] -> NADP+ + Tridecanoyl-ACP (n-C13:0ACP) in the cytoplasm. enoyl-[acyl-carrier-protein] reductase (NADPH) (n-C13:0) (EC 1.3.1.10), encoded by GA0070618_4137. Included by getModelFromHomology
- H+ + NADPH + trans-undec-2-enoyl-[acyl-carrier protein] -> NADP+ + Undecanoyl-ACP (n-C11:0ACP) in the cytoplasm. enoyl-[acyl-carrier-protein] reductase (NADPH) (n-C11:0) (EC 1.3.1.10), encoded by GA0070618_4137. Included by getModelFromHomology
- cis-dec-3-enoyl-[acyl-carrier protein] (n-C10:1) + H+ + Malonyl-[acyl-carrier protein] -> 3-oxo-cis-dodec-5-enoyl-[acyl-carrier protein] + acyl carrier protein + CO2 in the cytoplasm. 3-oxoacyl-[acyl-carrier-protein] synthase (n-C12:1) (EC 2.3.1.179), encoded by GA0070618_3663 or GA0070618_5558. Included by getModelFromHomology
- 3-oxo-cis-dodec-5-enoyl-[acyl-carrier protein] + H+ + NADPH <-> (R)-3-hydroxy-cis-dodec-5-enoyl-[acyl-carrier protein] + NADP+ in the cytoplasm. 3-oxoacyl-[acyl-carrier-protein] reductase (n-C12:1) (EC 1.1.1.100), encoded by GA0070618_1814 or GA0070618_2266 or GA0070618_3171 or GA0070618_4096 or GA0070618_4136 or GA0070618_5042 or GA0070618_5057. Included by getModelFromHomology
- (R)-3-hydroxy-cis-dodec-5-enoyl-[acyl-carrier protein] -> H2O + trans-3-cis-5-dodecenoyl-[acyl-carrier protein] in the cytoplasm. 3-hydroxyacyl-[acyl-carrier-protein] dehydratase (n-C12:1) (EC 4.2.1.58), no gene assigned. Included from gap-filling with RAVEN
- H+ + NADH + trans-3-cis-5-dodecenoyl-[acyl-carrier protein] -> cis-dodec-5-enoyl-[acyl-carrier protein] (n-C12:1) + NAD+ in the cytoplasm. enoyl-[acyl-carrier-protein] reductase (NADH) (n-C12:1) (EC 1.3.1.9), encoded by GA0070618_4137. Included by getModelFromHomology
- cis-dodec-5-enoyl-[acyl-carrier protein] (n-C12:1) + H+ + Malonyl-[acyl-carrier protein] -> 3-oxo-cis-myristol-7-eoyl-[acyl-carrier protein] + acyl carrier protein + CO2 in the cytoplasm. 3-oxoacyl-[acyl-carrier-protein] synthase (n-C14:1) (EC 2.3.1.179), encoded by GA0070618_3663 or GA0070618_5558. Included by getModelFromHomology
- 3-oxo-cis-myristol-7-eoyl-[acyl-carrier protein] + H+ + NADPH <-> (R)-3-hydroxy-cis-myristol-7-eoyl-[acyl-carrier protein] + NADP+ in the cytoplasm. 3-oxoacyl-[acyl-carrier-protein] reductase (n-C14:1) (EC 1.1.1.100), encoded by GA0070618_1814 or GA0070618_2266 or GA0070618_3171 or GA0070618_4096 or GA0070618_4136 or GA0070618_5042 or GA0070618_5057. Included by getModelFromHomology
- (R)-3-hydroxy-cis-myristol-7-eoyl-[acyl-carrier protein] -> H2O + trans-3-cis-7-myristoleoyl-[acyl-carrier protein] in the cytoplasm. 3-hydroxyacyl-[acyl-carrier-protein] dehydratase (n-C14:1) (EC 4.2.1.58), no gene assigned. Included from gap-filling with RAVEN
- H+ + NADH + trans-3-cis-7-myristoleoyl-[acyl-carrier protein] -> NAD+ + cis-tetradec-7-enoyl-[acyl-carrier protein] (n-C14:1) in the cytoplasm. enoyl-[acyl-carrier-protein] reductase (NADH) (n-C14:1) (EC 1.3.1.9), encoded by GA0070618_4137. Included by getModelFromHomology